Ascorbate and aldarate metabolism in Streptococcus mutans OMZ175
Subsystem of AGORA2 Streptococcus mutans OMZ175, a genome-scale metabolic model of Streptococcus mutans OMZ175, version 2.01. It holds 3 reactions and 4 genes.

reaction | equation | compartment | EC | gene rule | PMID
ASCBPL: L-ascorbate 6-phosphate lactonase | L-ascorbate-6-phosphate + H2O -> 3-keto-L-gulonate-6-phosphate + H+ | cytosol | 3.1.1.- | SMU109_RS09450 | -
GALCTD: galactarate dehydratase | D-Galactarate -> 5-Dehydro-4-deoxy-D-glucarate + H2O | cytosol | 4.2.1.42 | SMU109_RS04855 or WP_002270413.1 | -
LGCN14LACH: L-Gulono-1,4-lactone lactonohydrolase | L-gulono-1,4-lactone + H2O <-> L-gulonate + H+ | cytosol | - | WP_002267295.1 | -